SRR9220552.asm1 (Gibbons-Lab/2021_microbiome_course_data): Inositol phosphate metabolism
Organism: an organism or community that the file does not name
3 reactions and 2 genes.
The model file names no subsystems; reactions are grouped by the subsystem or pathway that their identifiers have in BiGG, VMH, KEGG or MetaCyc, so a group may be only a fragment of its pathway.

1. Myo Inositol 1 phosphate synthase, EC 5.5.1.4
   D-Glucose 6-phosphate → 1D-myo-Inositol 1-phosphate  (cytosol)
   Genes: k141_33_99

2. 1D-myo-inositol-3-phosphate lyase (isomerizing), EC 5.5.1.4
   D-Glucose 6-phosphate ⇌ 1D-myo-Inositol 3-phosphate  (cytosol)
   Genes: k141_33_99

3. 1D-myo-Inositol 3-phosphate phosphohydrolase, EC 3.1.3.25
   H2O + 1D-myo-Inositol 3-phosphate → Myo-Inositol + Phosphate  (cytosol)
   Genes: k141_33_511